universe_draft (cdanielmachado/carveme): Phenylalanine, tyrosine and tryptophan biosynthesis
Organism: an organism or community that the file does not name
22 reactions.
The model file names no subsystems; reactions are grouped by the subsystem or pathway that their identifiers have in BiGG, VMH, KEGG or MetaCyc, so a group may be only a fragment of its pathway.

1. Anthranilate synthase 2 (ANS2), EC 4.1.3.27
   Chorismate + Ammonium <-> Anthranilate + H+ + H2O + Pyruvate  (cytosol)

2. L-Arogenate hydro-lyase (AROH), EC 4.2.1.91
   L-Arogenate <-> CO2 + H2O + L-Phenylalanine  (cytosol)

3. 3-deoxy-7-phosphoheptulonate synthase (DPHS), EC 2.5.1.54
   D-Erythrose 4-phosphate + H2O + Phosphoenolpyruvate <-> 2-Dehydro-3-deoxy-D-arabino-heptonate 7-phosphate + Phosphate  (chloroplast)

4. 3-dehydroquinate synthase (DHQS_1), EC 4.2.3.4
   2-Dehydro-3-deoxy-D-arabino-heptonate 7-phosphate <-> 3-Dehydroquinate + Phosphate  (chloroplast)

5. 3-deydroquinate dehydratase (DQDH), EC 4.2.1.10
   3-Dehydroquinate <-> 3-Dehydroshikimate + H2O  (chloroplast)

6. Shikimate dehydrogenase (SKDH), EC 1.1.1.282
   3-Dehydroshikimate + H+ + NADPH <-> NADP+ + Shikimate  (chloroplast)

7. Shikimate kinase (SKK), EC 2.7.1.71
   ATP + Shikimate <-> ADP + H+ + Shikimate 5-phosphate  (chloroplast)

8. 3-phosphoshikimate 1-carboxyvinyltransferase (PSCIT), EC 2.5.1.19
   Phosphoenolpyruvate + Shikimate 5-phosphate <-> 5-O-(1-Carboxyvinyl)-3-phosphoshikimate + Phosphate  (chloroplast)

9. Chorismate synthase (CHRS), EC 4.2.3.5
   5-O-(1-Carboxyvinyl)-3-phosphoshikimate <-> Chorismate + Phosphate  (chloroplast)

10. Anthrnailate synthase (ATNS), EC 4.1.3.27
   Chorismate + L-Glutamine <-> Anthranilate + L-Glutamate + H+ + Pyruvate  (chloroplast)

11. N-(5-Phospho-D-ribosyl)anthranilate:pyrophosphate phosphoribosyl-transferase (ANTPPT), EC 2.4.2.18
   Anthranilate + 5-Phospho-alpha-D-ribose 1-diphosphate <-> H+ + Diphosphate + N-(5-Phospho-D-ribosyl)anthranilate  (chloroplast)

12. Phosphoribosylanthranilate isomerase (PRAI), EC 5.3.1.24
   N-(5-Phospho-D-ribosyl)anthranilate <-> 1-(2-Carboxyphenylamino)-1-deoxy-D-ribulose 5-phosphate  (chloroplast)

13. Indole-3-glycerol-phosphate synthase (IGPS_1), EC 4.1.1.48
   1-(2-Carboxyphenylamino)-1-deoxy-D-ribulose 5-phosphate + H+ <-> C'-(3-Indolyl)-glycerol 3-phosphate + CO2 + H2O  (chloroplast)

14. D-glyceraldehyde-3-phosphate lyase (G3PL), EC 4.2.1.20
   C'-(3-Indolyl)-glycerol 3-phosphate <-> Glyceraldehyde 3-phosphate + Indole  (chloroplast)

15. L-serine hydrolyase (SERH), EC 4.2.1.20
   C'-(3-Indolyl)-glycerol 3-phosphate + L-Serine <-> Glyceraldehyde 3-phosphate + H2O + L-Tryptophan  (chloroplast)

16. L-serine hydro-lyase (adding indole; L-tryptophan-forming), chloroplast (TRPS2h), EC 4.2.1.20
   Indole + L-Serine <-> H2O + L-Tryptophan  (chloroplast)

17. Anthranilate synthase, ammonia (ATNS_nh4), EC 4.1.3.27
   Chorismate + Ammonium <-> Anthranilate + H+ + H2O + Pyruvate  (chloroplast)

18. L-Phenylalanine:2-oxoglutarate aminotransferase, chloroplast (POATh), EC 2.6.1.9
   L-Glutamate + Phenylpyruvate <-> 2-Oxoglutarate + L-Phenylalanine  (chloroplast)

19. Tyrosine transaminase, chloroplast (TYRTAh), EC 2.6.1.1, 2.6.1.5, 2.6.1.57
   3-(4-Hydroxyphenyl)pyruvate + L-Glutamate <-> 2-Oxoglutarate + L-Tyrosine  (chloroplast)

20. Chorismate mutase (CHRM), EC 5.4.99.5
   Chorismate <-> Prephenate  (chloroplast)

21. Prephenate:NAD+ oxidoreductase(decarboxylating) (PPOR_1), EC 1.3.1.12
   NAD+ + Prephenate <-> 3-(4-Hydroxyphenyl)pyruvate + CO2 + NADH  (chloroplast)

22. Quinate dehydrogenase  pyrroloquinoline quinone (QUIDH), EC 1.1.5.8
   Quinate + Pyrroloquinoline-quinone <-> 3-Dehydroquinate + Reduced pyrroloquinoline-quinone  (cytosol)